Glutathione metabolism in Saccharomyces cerevisiae S288C
Subsystem of iFF708 (Sophlechim/Modelagem-in-silico-de-plataformas-microbianas-em-escala-gen-mica), a genome-scale metabolic model of Saccharomyces cerevisiae S288C. It holds 7 reactions and 7 genes.

1. Glutamate--cysteine ligase (GSH1), EC 6.3.2.2
   L-glutamate_C5H9NO4 + ATP_C10H16N5O13P3 + L-cysteine_C3H7NO2S -> gamma-L-glutamyl-L-cysteine_C8H14N2O5S + phosphate_H3O4P + ADP_C10H15N5O10P2  (cytosol)
   Genes: GSH1

2. Glutathione synthetase (GSH2), EC 6.3.2.3
   gamma-L-glutamyl-L-cysteine_C8H14N2O5S + ATP_C10H16N5O13P3 + glycine_C2H5NO2 -> phosphate_H3O4P + glutathione_C10H17N3O6S + ADP_C10H15N5O10P2  (cytosol)
   Genes: GSH2

3. Glutathione peroxidase 1 (GPX1), EC 1.11.1.9
   hydrogen peroxide_H2O2 + 2 glutathione_C10H17N3O6S <-> oxidized glutathione_C20H32N6O12S2  (cytosol)
   Genes: GPX1

4. Glutathione peroxidase 2 (GPX2), EC 1.11.1.9
   hydrogen peroxide_H2O2 + 2 glutathione_C10H17N3O6S <-> oxidized glutathione_C20H32N6O12S2  (cytosol)
   Genes: GPX2

5. Glutathione reductase (GLR1), EC 1.8.1.7
   NADPH_C21H30N7O17P3 + oxidized glutathione_C20H32N6O12S2 -> NADP(+)_C21H28N7O17P3 + glutathione_C10H17N3O6S  (cytosol)
   Genes: GLR1

6. Gamma-glutamyltransferase (ECM38), EC 2.3.2.2
   L-alanine_C3H7NO2 + glutathione_C10H17N3O6S -> L-cysteinylglycine_C5H10N2O3S + R-S-alanylglycine_C5H9N2O3SR  (cytosol)
   Genes: ECM38

7. Peroxiredoxin HYR1 (HYR1), EC 1.11.1.15
   hydrogen peroxide_H2O2 + 2 glutathione_C10H17N3O6S <-> oxidized glutathione_C20H32N6O12S2  (cytosol)
   Genes: HYR1